Path2Models BMID000000141428: Carotenoid biosynthesis
Organism: Bordetella pertussis (strain Tohama I / ATCC BAA-589 / NCTC 13251)
7 reactions and 3 genes.
The model assigns no subsystems; reactions are grouped by the KEGG pathway of their KEGG reaction, so a group may be only a fragment of its pathway. Arrows are two-way because the pipeline did not curate directions.

reaction | equation | compartment | EC | gene rule | PMID
MNXR57020_i: Geranylgeranyl-diphosphate:geranylgeranyl-diphosphate geranylgeranyltransferase | 2 Geranylgeranyl diphosphate <=> diphosphate(3-) + (1R,2R,3R)-prephytoene diphosphate | intracellular | 2.5.1.32, 2.5.1.99 | BP1219 or MetaCyc_BP1219_MONOMER or MetaCyc_BP1220_MONOMER | -
MNXR15602_i: prephytoene diphosphate:geranylgeranyl-diphosphate geranylgeranyltransferase | diphosphate(3-) + 15-cis-phytoene <=> (1R,2R,3R)-prephytoene diphosphate | intracellular | 2.5.1.32 | BP1219 | -
MNXR8603_i: prephytoene diphosphate:geranylgeranyl-diphosphate geranylgeranyltransferase | diphosphate(3-) + all-trans-phytoene <=> (1R,2R,3R)-prephytoene diphosphate | intracellular | 2.5.1.32, 2.5.1.99 | BP1219 | -
MNXR18962_i: 9,15,9'-tricis-zeta-carotene cis-trans-isomerase | 9,9'-di-cis-zeta-carotene <=> 9,9',15-tri-cis-zeta-carotene | intracellular | 5.2.1.12 | - | -
MNXR17353_i: 7,9,7',9'-tetracis-lycopene cis-trans-isomerase | lycopene <=> 7,7',9,9'-tetra-cis-lycopene | intracellular | 5.2.1.13 | - | -
MNXR61213_i: 15-cis-phytoene:acceptor oxidoreductase | 15-cis-phytoene + an oxidized electron acceptor <=> all-trans-phytofluene + AH2 | intracellular | 1.3.99.-, 1.3.99.28, 1.3.99.29, 1.3.99.30, 1.3.99.31 | - | -
MNXR59715_i: 15-cis-phytoene:acceptor oxidoreductase | all-trans-zeta-carotene + AH2 <=> all-trans-phytofluene + an oxidized electron acceptor | intracellular | 1.3.5.5, 1.3.99.-, 1.3.99.28, 1.3.99.29, 1.3.99.30, 1.3.99.31 | - | -

Genes: BP1219, MetaCyc_BP1219_MONOMER, MetaCyc_BP1220_MONOMER